821.0 (lanl/friendlyNets): genome-scale metabolic model of Phocaeicola vulgatus
File 821.0.xml in the GitHub repository lanl/friendlyNets.

The model has 1069 reactions, 1041 metabolites and 774 genes. Metabolites by compartment: cytosol 984, extracellular space 57.
The model file names no subsystems; reactions are grouped by the subsystem or pathway that their identifiers have in BiGG, VMH, KEGG or MetaCyc, so a group may be only a fragment of its pathway.

Subsystems (reactions, genes):
- Reactions with no subsystem: 232, 215
- Transport: 67, 81
- Purine metabolism: 65, 51
- Exchange and demand reactions: 60, 0
- Pyrimidine metabolism: 59, 38
- Fatty acid biosynthesis: 36, 24
- Porphyrin and chlorophyll metabolism: 33, 19
- Glycine, serine and threonine metabolism: 24, 25
- Alanine, aspartate and glutamate metabolism: 20, 36
- Pentose and glucuronate interconversions: 19, 18
- Arginine and proline metabolism: 19, 17
- Lipopolysaccharide biosynthesis: 19, 17
- Phenylalanine, tyrosine and tryptophan biosynthesis: 18, 16
- Amino sugar and nucleotide sugar metabolism: 15, 17
- Nicotinate and nicotinamide metabolism: 15, 16
- Folate biosynthesis: 14, 13
- Cysteine and methionine metabolism: 14, 15
- Glycolysis / Gluconeogenesis: 14, 21
- Fructose and mannose metabolism: 14, 14
- Histidine metabolism: 14, 13
- Lysine biosynthesis: 14, 11
- Pantothenate and CoA biosynthesis: 12, 8
- Terpenoid backbone biosynthesis: 12, 6
- Valine, leucine and isoleucine biosynthesis: 12, 9
- Pentose phosphate pathway: 12, 15
- Ubiquinone and other terpenoid-quinone biosynthesis: 12, 10
- Starch and sucrose metabolism: 10, 14
- Riboflavin metabolism: 10, 6
- One carbon pool by folate: 10, 9
- Galactose metabolism: 10, 15
- biotin biosynthesis I: 10, 10
- Citrate cycle (TCA cycle): 9, 15
- Thiamine metabolism: 9, 7
- Vitamin B6 metabolism: 8, 6
- Fatty Acid Degradation: 8, 1
- Propanoate metabolism: 8, 11
- Peptidoglycan biosynthesis: 7, 6
- Biotin metabolism: 7, 5
- Pyruvate metabolism: 7, 8
- Streptomycin biosynthesis: 6, 12
- Valine, leucine and isoleucine degradation: 6, 6
- Glyoxylate and dicarboxylate metabolism: 6, 5
- superpathway of chorismate metabolism: 4, 3
- Methane metabolism: 4, 8
- Phenylalanine metabolism: 4, 9
- Glycerophospholipid metabolism: 4, 2
- Nitrogen metabolism: 3, 2
- D-Glutamine and D-glutamate metabolism: 3, 3
- ubiquinol-8 biosynthesis (eukaryotic): 3, 0
- Taurine and hypotaurine metabolism: 2, 2
- Inositol phosphate metabolism: 2, 1
- Phosphonate and phosphinate metabolism: 2, 2
- Carbon fixation in photosynthetic organisms: 2, 6
- Aminobenzoate degradation: 2, 4
- Lysine degradation: 2, 1
- Butanoate metabolism: 2, 6
- Glutathione metabolism: 2, 5
- D-Alanine metabolism: 2, 2
- aerobic respiration I (cytochrome c): 2, 4
- Sulfur metabolism: 2, 6
- beta-Alanine metabolism: 2, 2
- long-chain fatty acid activation: 2, 5
- Tryptophan metabolism: 2, 2
- superpathway of fucose and rhamnose degradation: 2, 3
- thiazole biosynthesis II (aerobic bacteria): 2, 2
- Lipid A-core biosynthesis (E. coli K-12): 2, 0
- S-adenosyl-L-methionine cycle I: 1, 1
- superpathway of (Kdo)2-lipid A biosynthesis: 1, 1
- D-arabinose degradation II: 1, 1
- 2-deoxy-D-glucose 6-phosphate degradation: 1, 1
- poly(ribitol phosphate) wall teichoic acid biosynthesis I (B. subtilis): 1, 2
- L-lysine biosynthesis I: 1, 1
- 1,3-propanediol biosynthesis (engineered): 1, 1
- superoxide radicals degradation: 1, 1
- rubber biosynthesis: 1, 1
- heterolactic fermentation: 1, 1
- ATP biosynthesis: 1, 8
- Tyrosine metabolism: 1, 1
- superpathway of methylglyoxal degradation: 1, 1
- enterobacterial common antigen biosynthesis: 1, 1
- Carotenoid biosynthesis: 1, 1
- Benzoate degradation: 1, 1
- Glycerolipid metabolism: 1, 1
- Styrene degradation: 1, 2
- trehalose biosynthesis I: 1, 1
- 9-decynoate biosynthesis: 1, 3
- sedoheptulose bisphosphate bypass: 1, 4
- superpathway of purine nucleotides de novo biosynthesis II: 1, 1
- pentose phosphate pathway (oxidative branch) I: 1, 1
- Sphingolipid metabolism: 1, 1
- thiamine diphosphate biosynthesis I (E. coli): 1, 1
- biotin biosynthesis II: 1, 1
- thiazole biosynthesis I (facultative anaerobic bacteria): 1, 1
- pyruvate fermentation to acetate and lactate I: 1, 1
- methylerythritol phosphate pathway I: 1, 1
- UDP-N-acetyl-beta-L-fucosamine biosynthesis: 1, 1
- lipoate biosynthesis and incorporation III (Bacillus): 1, 1
- glycogen degradation I: 1, 2
- L-lysine degradation VII: 1, 0
- pyridoxal 5'-phosphate biosynthesis II: 1, 0

Biomass reaction biomass: 0.00280616 Heme + 0.0250106 Peptidoglycan polymer (n subunits) + 0.00280616 Siroheme + 0.0311453 Phosphatidylglycerol dioctadecanoyl + 0.0250106 core oligosaccharide lipid A + 0.00280616 Ca2+ + 0.0311453 Stearoylcardiolipin (B. subtilis) + 0.00280616 Calomide + 0.00280616 Tetrahydrofolate + 0.00280616 Ubiquinone-8 + 0.00280616 Fe2+ + 0.00280616 Menaquinone 8 + 0.00280616 Riboflavin + 0.00280616 NAD + 40.1102 ATP + 0.219088 L-Glutamate + 0.0908319 UTP + 0.00280616 FMN + 0.00280616 Spermidine + 0.00280616 CoA + 0.0311453 phosphatidylethanolamine dioctadecanoyl + 0.00280616 Sulfate + 0.427934 L-Alanine + DNA replication + 0.00280616 Mn2+ + 0.00280616 Zn2+ + 0.211073 L-Threonine + 0.00280616 10-Formyltetrahydrofolate + 0.00280616 Pyridoxal phosphate + 0.00280616 BIOT + 0.00280616 ACP + 0.246697 L-Arginine + 0.00280616 S-Adenosyl-L-methionine + 0.0157642 TTP + Protein biosynthesis + 0.135407 GTP + 0.375389 L-Leucine + 0.00280616 GSH + 0.00280616 Co2+ + 0.00280616 Cu2+ + 0.200831 L-Aspartate + 0.184355 L-Proline + 0.0841036 CTP + 0.00280616 2-Demethylmenaquinone 8 + 0.241799 L-Isoleucine + 0.219088 L-Glutamine + 0.00280616 NADP + 0.00280616 5-Methyltetrahydrofolate + 0.50987 Glycine + 0.154519 L-Phenylalanine + RNA transcription + 0.00280616 Putrescine + 0.0162769 dCTP + 0.200831 L-Asparagine + 0.127801 L-Methionine + 0.00280616 UDP-N-acetylglucosamine + 0.0157642 dATP + 0.00280616 Cl- + 0.352233 L-Valine + 0.0250106 Bactoprenyl diphosphate + 0.120677 L-Tyrosine + 0.0472019 L-Tryptophan + 0.0162769 dGTP + 0.00280616 fe3 + 0.0761465 L-Cysteine + 0.00280616 TPP + 0.0792636 L-Histidine + 35.5403 H2O + 0.00280616 FAD + 0.179456 L-Serine + 0.00280616 K+ + 0.285438 L-Lysine + 0.00280616 Mg => 0.00280616 apo-ACP + Biomass + 0.0250106 Peptidoglycan polymer (n-1 subunits) + 40 ADP + 40 H+ + 0.4846 PPi + 39.9972 Phosphate + 0.00280616 Dimethylbenzimidazole + 0.00280616 Cobinamide